akk_GCF_018847155.1 (Zhangjyfree/fast-mic-manuscript): urea cycle
Organism: an organism or community that the file does not name
5 reactions and 6 genes.

reaction | equation | compartment | EC | gene rule | PMID
Carbon-dioxide:ammonia ligase (ADP-forming,carbamate-phosphorylating) | H2O + CO2 + NH3 + 2 ATP => Phosphate + 3 H+ + 2 ADP + Carbamoylphosphate | cytosol | 6.3.4.16 | NZ_CP072024_1_1166 or NZ_CP072024_1_457 | -
Carbamoyl-phosphate:L-ornithine carbamoyltransferase | Carbamoylphosphate + Ornithine => Phosphate + H+ + Citrulline | cytosol | 2.1.3.3 | NZ_CP072024_1_1933 | -
L-Citrulline:L-aspartate ligase (AMP-forming) | ATP + L-Aspartate + Citrulline => PPi + 2 H+ + AMP + L-Argininosuccinate | cytosol | 6.3.4.5 | NZ_CP072024_1_1230 | -
2-(Nomega-L-arginino)succinate arginine-lyase (fumarate-forming) | L-Argininosuccinate <=> Fumarate + L-Arginine | cytosol | 4.3.2.1 | NZ_CP072024_1_900 | -
rxn07456 | NH3 + 2 ATP + H2CO3 => Phosphate + 2 H+ + 2 ADP + Carbamoylphosphate | cytosol | 6.3.5.5 | (NZ_CP072024_1_1166 or NZ_CP072024_1_457) and NZ_CP072024_1_458 | -

Genes: NZ_CP072024_1_1166, NZ_CP072024_1_457, NZ_CP072024_1_900, NZ_CP072024_1_1933, NZ_CP072024_1_1230, NZ_CP072024_1_458